A KEGG organism pathway
Organism: Escherichia coli UM146 (Prokaryotes > Bacteria > Enterobacteria > Escherichia)
Genes are placed on KEGG's reference pathway by orthology. The organism may not use every step.

## Reaction sequence 1
Step 1: beta-D-Glucose 6-phosphate => D-Glucono-1,5-lactone 6-phosphate. beta-D-Glucose 6-phosphate + NADP+ <=> D-Glucono-1,5-lactone 6-phosphate + NADPH + H+ (R02736, EC 1.1.1.363, 1.1.1.49). Catalysed by glucose-6-phosphate 1-dehydrogenase: UM146_07895. Alternatively: beta-D-Glucose 6-phosphate + NAD+ <=> D-Glucono-1,5-lactone 6-phosphate + NADH + H+ (R10907, EC 1.1.1.363). Catalysed by glucose-6-phosphate 1-dehydrogenase: UM146_07895.
Step 2: D-Glucono-1,5-lactone 6-phosphate => 6-Phospho-D-gluconate. D-Glucono-1,5-lactone 6-phosphate + H2O <=> 6-Phospho-D-gluconate (R02035, EC 3.1.1.31). Catalysed by 6-phosphogluconolactonase: UM146_13820.
Step 3: 6-Phospho-D-gluconate => D-Ribulose 5-phosphate. 6-Phospho-D-gluconate + NADP+ <=> D-Ribulose 5-phosphate + CO2 + NADPH + H+ (R01528, EC 1.1.1.44). Catalysed by 6-phosphogluconate dehydrogenase: UM146_06650. Alternatively: 6-Phospho-D-gluconate + NAD+ <=> D-Ribulose 5-phosphate + CO2 + NADH + H+ (R10221, EC 1.1.1.343). Catalysed by 6-phosphogluconate dehydrogenase: UM146_06650.
Step 4: D-Ribulose 5-phosphate <=> D-Xylulose 5-phosphate (R01529, EC 5.1.3.1). Catalysed by ribulose-phosphate 3-epimerase: UM146_16985.
Step 5: From the product of step 3: D-Ribulose 5-phosphate <=> D-Ribose 5-phosphate. D-Ribose 5-phosphate <=> D-Ribulose 5-phosphate (R01056, EC 5.3.1.6). Catalysed by ribose 5-phosphate isomerase A: UM146_01960; ribose 5-phosphate isomerase B: UM146_20685.
Step 6: D-Ribose 5-phosphate + D-Xylulose 5-phosphate <=> Sedoheptulose 7-phosphate + D-Glyceraldehyde 3-phosphate. Sedoheptulose 7-phosphate + D-Glyceraldehyde 3-phosphate <=> D-Ribose 5-phosphate + D-Xylulose 5-phosphate (R01641, EC 2.2.1.1). Catalysed by transketolase: UM146_01840, UM146_04350, UM146_19320.
Step 7: Sedoheptulose 7-phosphate + D-Glyceraldehyde 3-phosphate <=> D-Erythrose 4-phosphate + D-Fructose 6-phosphate (R08575, EC 2.2.1.2). Catalysed by transaldolase: UM146_04355, UM146_22815.
Step 8: D-Erythrose 4-phosphate + D-Xylulose 5-phosphate <=> D-Fructose 6-phosphate + D-Glyceraldehyde 3-phosphate. D-Fructose 6-phosphate + D-Glyceraldehyde 3-phosphate <=> D-Erythrose 4-phosphate + D-Xylulose 5-phosphate (R01067, EC 2.2.1.1). Catalysed by transketolase: UM146_01840, UM146_04350, UM146_19320.
Step 9: D-Fructose 6-phosphate <=> alpha-D-Glucose 6-phosphate. alpha-D-Glucose 6-phosphate <=> D-Fructose 6-phosphate (R13199, EC 5.3.1.9). Catalysed by glucose-6-phosphate isomerase: pgi (UM146_20240).
Step 10: alpha-D-Glucose 6-phosphate <=> beta-D-Glucose 6-phosphate (R02739, EC 5.3.1.9). Catalysed by glucose-6-phosphate isomerase: pgi.

## Reaction sequence 2
Step 1: alpha-D-Glucose => alpha-D-Glucose 6-phosphate. ATP + alpha-D-Glucose <=> ADP + alpha-D-Glucose 6-phosphate (R01786, EC 2.7.1.2). Catalysed by glucokinase: glk (UM146_04660).
Step 2: alpha-D-Glucose 6-phosphate <=> D-Fructose 6-phosphate. Reaction R13199 (pgi), as in step 9 of reaction sequence 1.
Step 3: D-Fructose 6-phosphate => D-Fructose 1,6-bisphosphate. ATP + D-Fructose 6-phosphate <=> ADP + D-Fructose 1,6-bisphosphate (R00756, EC 2.7.1.11). Catalysed by 6-phosphofructokinase 1: UM146_19810; 6-phosphofructokinase 2: UM146_08530.
Step 4: D-Fructose 1,6-bisphosphate <=> Glycerone phosphate + D-Glyceraldehyde 3-phosphate (R01068, EC 4.1.2.13). Catalysed by fructose-bisphosphate aldolase, class II: UM146_01920, UM146_18445, UM146_18450; fructose-bisphosphate aldolase, class I: UM146_06305.
Step 5: Glycerone phosphate <=> D-Glyceraldehyde 3-phosphate. D-Glyceraldehyde 3-phosphate <=> Glycerone phosphate (R01015, EC 5.3.1.1). Catalysed by triosephosphate isomerase (TIM): tpiA (UM146_19825).
Step 6: D-Glyceraldehyde 3-phosphate <=> 3-Phospho-D-glyceroyl phosphate. D-Glyceraldehyde 3-phosphate + Orthophosphate + NAD+ <=> 3-Phospho-D-glyceroyl phosphate + NADH + H+ (R01061, EC 1.2.1.12). Catalysed by glyceraldehyde 3-phosphate dehydrogenase (phosphorylating): UM146_08250, UM146_09925.
Step 7: 3-Phospho-D-glyceroyl phosphate <=> 3-Phospho-D-glycerate. ATP + 3-Phospho-D-glycerate <=> ADP + 3-Phospho-D-glyceroyl phosphate (R01512, EC 2.7.2.3). Catalysed by phosphoglycerate kinase: pgk (UM146_01915).
Step 8: 3-Phospho-D-glycerate <=> 2-Phospho-D-glycerate. 2-Phospho-D-glycerate <=> 3-Phospho-D-glycerate (R01518, EC 5.4.2.11, 5.4.2.12). Catalysed by 2,3-bisphosphoglycerate-dependent phosphoglycerate mutase: gpmA (UM146_13880); 2,3-bisphosphoglycerate-independent phosphoglycerate mutase: UM146_18225; 2,3-bisphosphoglycerate-dependent phosphoglycerate mutase: UM146_22745.
Step 9: 2-Phospho-D-glycerate <=> Phosphoenolpyruvate. 2-Phospho-D-glycerate <=> Phosphoenolpyruvate + H2O (R00658, EC 4.2.1.11). Catalysed by enolase 1/2/3: eno (UM146_02675).
Step 10: Phosphoenolpyruvate => Pyruvate. ATP + Pyruvate <=> ADP + Phosphoenolpyruvate (R00200, EC 2.7.1.40). Catalysed by pyruvate kinase: UM146_07880, UM146_08775.

## Reaction sequence 3
Step 1: Acetyl-CoA + Oxaloacetate <=> Citrate. Citrate + CoA <=> Acetyl-CoA + H2O + Oxaloacetate (R00351, EC 2.3.3.1, 2.3.3.5). Catalysed by citrate synthase: gltA (UM146_14020); 2-methylcitrate synthase: UM146_15620.
Step 2: Citrate => Isocitrate. Citrate <=> cis-Aconitate + H2O (R01325, EC 4.2.1.3). Catalysed by aconitate hydratase: UM146_10390, UM146_13795; aconitate hydratase 2 / 2-methylisocitrate dehydratase: UM146_23395. Then: Isocitrate <=> cis-Aconitate + H2O (R01900, EC 4.2.1.3). Catalysed by aconitate hydratase: UM146_10390, UM146_13795; aconitate hydratase 2 / 2-methylisocitrate dehydratase: UM146_23395. Alternatively: Citrate <=> Isocitrate (R01324, EC 4.2.1.3). Catalysed by aconitate hydratase: UM146_10390, UM146_13795; aconitate hydratase 2 / 2-methylisocitrate dehydratase: UM146_23395.
Step 3: Isocitrate => 2-Oxoglutarate. Isocitrate + NADP+ <=> Oxalosuccinate + NADPH + H+ (R01899, EC 1.1.1.42). Catalysed by isocitrate dehydrogenase: UM146_11635. Then: Oxalosuccinate <=> 2-Oxoglutarate + CO2 (R00268, EC 1.1.1.42). Catalysed by isocitrate dehydrogenase: UM146_11635. Alternatively: Isocitrate + NADP+ <=> 2-Oxoglutarate + CO2 + NADPH + H+ (R00267, EC 1.1.1.42). Catalysed by isocitrate dehydrogenase: UM146_11635.
Step 4: 2-Oxoglutarate + Enzyme N6-(lipoyl)lysine => [Dihydrolipoyllysine-residue succinyltransferase] S-succinyldihydrolipoyllysine. 2-Oxoglutarate + Thiamin diphosphate <=> 3-Carboxy-1-hydroxypropyl-ThPP + CO2 (R00621, EC 1.2.4.2). Catalysed by 2-oxoglutarate dehydrogenase E1 component: sucA (UM146_13995), sucA (UM146_20415). Then: 3-Carboxy-1-hydroxypropyl-ThPP + Enzyme N6-(lipoyl)lysine <=> [Dihydrolipoyllysine-residue succinyltransferase] S-succinyldihydrolipoyllysine + Thiamin diphosphate (R03316, EC 1.2.4.2). Catalysed by 2-oxoglutarate dehydrogenase E1 component: sucA. Alternatively: 2-Oxoglutarate + Enzyme N6-(lipoyl)lysine <=> [Dihydrolipoyllysine-residue succinyltransferase] S-succinyldihydrolipoyllysine + CO2 (R01700, EC 1.2.4.2). Catalysed by 2-oxoglutarate dehydrogenase E1 component: sucA.
Step 5: [Dihydrolipoyllysine-residue succinyltransferase] S-succinyldihydrolipoyllysine => Succinyl-CoA + Enzyme N6-(dihydrolipoyl)lysine. Succinyl-CoA + Enzyme N6-(dihydrolipoyl)lysine <=> CoA + [Dihydrolipoyllysine-residue succinyltransferase] S-succinyldihydrolipoyllysine (R02570, EC 2.3.1.61). Catalysed by 2-oxoglutarate dehydrogenase E2 component (dihydrolipoamide succinyltransferase): UM146_13990, UM146_20420.
Step 6: Enzyme N6-(dihydrolipoyl)lysine => Enzyme N6-(lipoyl)lysine. Enzyme N6-(dihydrolipoyl)lysine + NAD+ <=> Enzyme N6-(lipoyl)lysine + NADH + H+ (R07618, EC 1.8.1.4). Catalysed by dihydrolipoyl dehydrogenase: UM146_20425, UM146_23385.
Step 7: Succinyl-CoA <=> Succinate. ATP + Succinate + CoA <=> ADP + Orthophosphate + Succinyl-CoA (R00405, EC 6.2.1.5). Catalysed by succinyl-CoA synthetase alpha subunit: UM146_13980, UM146_20435; succinyl-CoA synthetase beta subunit: sucC (UM146_13985), UM146_20430.
Step 8: Succinate <=> Fumarate. Quinone + Succinate <=> Hydroquinone + Fumarate (R02164, EC 1.3.5.1). Catalysed by succinate dehydrogenase flavoprotein subunit: sdhA (UM146_14005); succinate dehydrogenase iron-sulfur subunit: sdhB (UM146_14000); succinate dehydrogenase cytochrome b subunit: sdhC (UM146_14015); succinate dehydrogenase membrane anchor subunit: sdhD (UM146_14010); succinate dehydrogenase flavoprotein subunit: UM146_21020; succinate dehydrogenase iron-sulfur subunit: UM146_21015; succinate dehydrogenase subunit C: UM146_21010; succinate dehydrogenase subunit D: UM146_21005.
Step 9: Fumarate <=> (S)-Malate. (S)-Malate <=> Fumarate + H2O (R01082, EC 4.2.1.2). Catalysed by fumarate hydratase, class I: UM146_09095, UM146_20845; fumarate hydratase, class II: fumC (UM146_09100).
Step 10: (S)-Malate => Oxaloacetate. (S)-Malate + NAD+ <=> Oxaloacetate + NADH + H+ (R00342, EC 1.1.1.37). Catalysed by malate dehydrogenase: UM146_00230. Alternatively: (S)-Malate + Quinone <=> Oxaloacetate + Hydroquinone (R00361, EC 1.1.5.4). Catalysed by malate dehydrogenase (quinone): UM146_05750.

## Reaction sequence 4 (genes listed for only part of it)
Step 1: Oxaloacetate + Propanoyl-CoA <=> 2-Methylcitrate. 2-Methylcitrate + CoA <=> Propanoyl-CoA + Oxaloacetate + H2O (R00931, EC 2.3.3.5). Catalysed by 2-methylcitrate synthase: UM146_15620.
Step 2: 2-Methylcitrate => 2-Methyl-trans-aconitate. Reaction R11263. No gene is listed for this step.
Step 3: 2-Methyl-trans-aconitate => (Z)-But-2-ene-1,2,3-tricarboxylate. Reaction R11264. No gene is listed for this step.
- Alternative to steps 2-3: 2-Methylcitrate => (Z)-But-2-ene-1,2,3-tricarboxylate. 2-Methylcitrate <=> (Z)-But-2-ene-1,2,3-tricarboxylate + H2O (R04424, EC 4.2.1.79). Catalysed by 2-methylcitrate dehydratase: prpD (UM146_15615).
Step 4: (Z)-But-2-ene-1,2,3-tricarboxylate <=> (2S,3R)-3-Hydroxybutane-1,2,3-tricarboxylate. (2S,3R)-3-Hydroxybutane-1,2,3-tricarboxylate <=> (Z)-But-2-ene-1,2,3-tricarboxylate + H2O (R04425, EC 4.2.1.99). Catalysed by aconitate hydratase 2 / 2-methylisocitrate dehydratase: UM146_23395; aconitate hydratase A / 2-methylisocitrate dehydratase: UM146_10390.
Step 5: (2S,3R)-3-Hydroxybutane-1,2,3-tricarboxylate <=> Succinate. (2S,3R)-3-Hydroxybutane-1,2,3-tricarboxylate <=> Pyruvate + Succinate (R00409, EC 4.1.3.30). Catalysed by isocitrate/methylisocitrate lyase: UM146_20135; methylisocitrate lyase: prpB (UM146_15625).
Step 6: Succinate <=> Fumarate. Reaction R02164 (sdhA, sdhB, sdhC, sdhD, UM146_21020, UM146_21015, UM146_21010, UM146_21005), as in step 8 of reaction sequence 3.
Step 7: Fumarate <=> (S)-Malate. Reaction R01082 (UM146_09095, UM146_20845, fumC), as in step 9 of reaction sequence 3.
Step 8: (S)-Malate => Oxaloacetate. Reaction R00342 (UM146_00230), as in step 10 of reaction sequence 3. Alternatively: Reaction R00361 (UM146_05750), as in step 10 of reaction sequence 3.

## Reaction sequence 5
Step 1: Acetyl-CoA + Oxaloacetate <=> Citrate. Reaction R00351 (gltA, UM146_15620), as in step 1 of reaction sequence 3.
Step 2: Citrate => cis-Aconitate. Reaction R01325 (UM146_10390, UM146_13795, UM146_23395), as in step 2 of reaction sequence 3.
Step 3: cis-Aconitate => Isocitrate. Reaction R01900 (UM146_10390, UM146_13795, UM146_23395), as in step 2 of reaction sequence 3.
Step 4: Isocitrate => Glyoxylate. Isocitrate <=> Succinate + Glyoxylate (R00479, EC 4.1.3.1). Catalysed by isocitrate/methylisocitrate lyase: UM146_20135.
Step 5: Acetyl-CoA + Glyoxylate <=> (S)-Malate. (S)-Malate + CoA <=> Acetyl-CoA + H2O + Glyoxylate (R00472, EC 2.3.3.9). Catalysed by malate synthase: UM146_01520, UM146_20130.
Step 6: (S)-Malate <=> Oxaloacetate. Reaction R00342 (UM146_00230), as in step 10 of reaction sequence 3.

## Reaction sequence 6
Step 1: beta-D-Glucose 6-phosphate => D-Glucono-1,5-lactone 6-phosphate. Reaction R02736 (UM146_07895), as in step 1 of reaction sequence 1.
Step 2: D-Glucono-1,5-lactone 6-phosphate => 6-Phospho-D-gluconate. Reaction R02035 (UM146_13820), as in step 2 of reaction sequence 1.
Step 3: 6-Phospho-D-gluconate => 2-Dehydro-3-deoxy-6-phospho-D-gluconate. 6-Phospho-D-gluconate <=> 2-Dehydro-3-deoxy-6-phospho-D-gluconate + H2O (R02036, EC 4.2.1.12). Catalysed by phosphogluconate dehydratase: UM146_07900.
Step 4: 2-Dehydro-3-deoxy-6-phospho-D-gluconate <=> D-Glyceraldehyde 3-phosphate + Pyruvate (R05605, EC 4.1.2.14). Catalysed by 2-dehydro-3-deoxyphosphogluconate aldolase / (4S)-4-hydroxy-2-oxoglutarate aldolase: UM146_07905.

## Reaction sequence 7
Step 1: Glycine + Lipoylprotein <=> [Protein]-S8-aminomethyldihydrolipoyllysine + CO2 (R03425, EC 1.4.4.2). Catalysed by glycine cleavage system P protein (glycine dehydrogenase): UM146_02010.
Step 2: [Protein]-S8-aminomethyldihydrolipoyllysine + Tetrahydrofolate <=> Dihydrolipoylprotein + 5,10-Methylenetetrahydrofolate + Ammonia (R04125, EC 2.1.2.10). Catalysed by glycine cleavage system T protein (aminomethyltransferase): gcvT (UM146_02000).
Step 3: Dihydrolipoylprotein => Lipoylprotein. Dihydrolipoylprotein + NAD+ <=> Lipoylprotein + NADH + H+ (R03815, EC 1.8.1.4). Catalysed by dihydrolipoyl dehydrogenase: UM146_20425, UM146_23385.
Step 4: From the substrate of step 2: Glycine + Tetrahydrofolate => Ammonia + 5,10-Methylenetetrahydrofolate. Glycine + Tetrahydrofolate + NAD+ <=> 5,10-Methylenetetrahydrofolate + Ammonia + CO2 + NADH + H+ (R01221, EC 1.4.1.27). Catalysed by glycine cleavage system P protein (glycine dehydrogenase): UM146_02010; dihydrolipoyl dehydrogenase: UM146_20425, UM146_23385; glycine cleavage system T protein (aminomethyltransferase): gcvT; glycine cleavage system H protein: UM146_02005.

## Reaction sequence 8
Step 1: 3-Phospho-D-glycerate => 3-Phosphonooxypyruvate. 3-Phospho-D-glycerate + NAD+ <=> 3-Phosphonooxypyruvate + NADH + H+ (R01513, EC 1.1.1.95). Catalysed by D-3-phosphoglycerate dehydrogenase / 2-oxoglutarate reductase: UM146_01965, UM146_02375.
Step 2: 3-Phosphonooxypyruvate => O-Phospho-L-serine. O-Phospho-L-serine + 2-Oxoglutarate <=> 3-Phosphonooxypyruvate + L-Glutamate (R04173, EC 2.6.1.52). Catalysed by phosphoserine aminotransferase: UM146_13015.
Step 3: O-Phospho-L-serine => L-Serine. O-Phospho-L-serine + H2O <=> L-Serine + Orthophosphate (R00582, EC 3.1.3.3). Catalysed by phosphoserine phosphatase: serB (UM146_22700).

## Reaction sequence 9
Step 1: Pyruvate + Thiamin diphosphate => 2-(alpha-Hydroxyethyl)thiamine diphosphate. Pyruvate + Thiamin diphosphate <=> 2-(alpha-Hydroxyethyl)thiamine diphosphate + CO2 (R00014, EC 1.2.4.1). Catalysed by pyruvate dehydrogenase E1 component: aceE (UM146_23375).
Step 2: 2-(alpha-Hydroxyethyl)thiamine diphosphate + Enzyme N6-(lipoyl)lysine <=> [Dihydrolipoyllysine-residue acetyltransferase] S-acetyldihydrolipoyllysine + Thiamin diphosphate (R03270, EC 1.2.4.1). Catalysed by pyruvate dehydrogenase E1 component: aceE.
Step 3: [Dihydrolipoyllysine-residue acetyltransferase] S-acetyldihydrolipoyllysine => Acetyl-CoA + Enzyme N6-(dihydrolipoyl)lysine. Acetyl-CoA + Enzyme N6-(dihydrolipoyl)lysine <=> CoA + [Dihydrolipoyllysine-residue acetyltransferase] S-acetyldihydrolipoyllysine (R02569, EC 2.3.1.12). Catalysed by pyruvate dehydrogenase E2 component (dihydrolipoyllysine-residue acetyltransferase): aceF (UM146_23380).
- Alternative to steps 1-3: Pyruvate => Acetyl-CoA. Pyruvate + CoA + NAD+ <=> Acetyl-CoA + CO2 + NADH + H+ (R00209, EC 1.2.1.104). Catalysed by pyruvate dehydrogenase E1 component: aceE; dihydrolipoyl dehydrogenase: UM146_20425, UM146_23385; pyruvate dehydrogenase E2 component (dihydrolipoyllysine-residue acetyltransferase): aceF. Alternatively: 2 Reduced ferredoxin + Acetyl-CoA + CO2 + 2 H+ <=> 2 Oxidized ferredoxin + Pyruvate + CoA (R01196, EC 1.2.7.1). Catalysed by pyruvate-ferredoxin/flavodoxin oxidoreductase: UM146_10030. Alternatively: Pyruvate + CoA + Oxidized flavodoxin <=> Acetyl-CoA + CO2 + Reduced flavodoxin (R10866, EC 1.2.8.1). Catalysed by pyruvate-ferredoxin/flavodoxin oxidoreductase: UM146_10030.
Step 4: Enzyme N6-(dihydrolipoyl)lysine => Enzyme N6-(lipoyl)lysine. Reaction R07618 (UM146_20425, UM146_23385), as in step 6 of reaction sequence 3.

## Reaction sequence 10
Step 1: L-Serine => O-Acetyl-L-serine. L-Serine + Acetyl-CoA <=> O-Acetyl-L-serine + CoA (R00586, EC 2.3.1.30). Catalysed by serine O-acetyltransferase: cysE (UM146_18200).
Step 2: O-Acetyl-L-serine + Hydrogen sulfide => L-Cysteine. O-Acetyl-L-serine + Hydrogen sulfide <=> L-Cysteine + Acetate (R00897, EC 2.5.1.47). Catalysed by cysteine synthase: UM146_04550.

## Reaction sequence 11
Step 1: Acetyl-CoA <=> Acetyl phosphate. Acetyl-CoA + Orthophosphate <=> CoA + Acetyl phosphate (R00230, EC 2.3.1.8). Catalysed by phosphate acetyltransferase: UM146_05325; putative phosphotransacetylase: UM146_22030.
Step 2: Acetyl phosphate <=> Acetate. ATP + Acetate <=> ADP + Acetyl phosphate (R00315, EC 2.7.2.1). Catalysed by acetate kinase: UM146_05330.

## Reaction sequence 12 (genes listed for only part of it)
Step 1: CO2 + D-Ribulose 1,5-bisphosphate => 3-Phospho-D-glycerate. Reaction R00024. No gene is listed for this step.
Step 2: 3-Phospho-D-glycerate <=> 3-Phospho-D-glyceroyl phosphate. Reaction R01512 (pgk), as in step 7 of reaction sequence 2.
Step 3: 3-Phospho-D-glyceroyl phosphate <=> D-Glyceraldehyde 3-phosphate. Reaction R01061 (UM146_08250, UM146_09925), as in step 6 of reaction sequence 2.
Step 4: D-Glyceraldehyde 3-phosphate <=> Glycerone phosphate. Reaction R01015 (tpiA), as in step 5 of reaction sequence 2.
Step 5: D-Glyceraldehyde 3-phosphate + Glycerone phosphate <=> D-Fructose 1,6-bisphosphate. Reaction R01068 (UM146_01920, UM146_18445, UM146_18450, UM146_06305), as in step 4 of reaction sequence 2.
Step 6: D-Fructose 1,6-bisphosphate => D-Fructose 6-phosphate. D-Fructose 1,6-bisphosphate + H2O <=> D-Fructose 6-phosphate + Orthophosphate (R00762, EC 3.1.3.11). Catalysed by fructose-1,6-bisphosphatase II: glpX (UM146_19855); fructose-1,6-bisphosphatase I: UM146_21420.
Step 7: D-Fructose 6-phosphate + D-Glyceraldehyde 3-phosphate <=> D-Erythrose 4-phosphate + D-Xylulose 5-phosphate. Reaction R01067 (UM146_01840, UM146_04350, UM146_19320), as in step 8 of reaction sequence 1.
Step 8: D-Erythrose 4-phosphate + Glycerone phosphate => Sedoheptulose 1,7-bisphosphate. Sedoheptulose 1,7-bisphosphate <=> Glycerone phosphate + D-Erythrose 4-phosphate (R01829, EC 4.1.2.13). Catalysed by fructose-bisphosphate aldolase, class II: UM146_01920, UM146_18445, UM146_18450; fructose-bisphosphate aldolase, class I: UM146_06305.
Step 9: From the product of step 7: D-Erythrose 4-phosphate + D-Fructose 6-phosphate <=> Sedoheptulose 7-phosphate + D-Glyceraldehyde 3-phosphate. Reaction R08575 (UM146_04355, UM146_22815), as in step 7 of reaction sequence 1.
Step 10: From the product of step 8: Sedoheptulose 1,7-bisphosphate => Sedoheptulose 7-phosphate. Reaction R01845. No gene is listed for this step.
Step 11: Sedoheptulose 7-phosphate + D-Glyceraldehyde 3-phosphate <=> D-Ribose 5-phosphate + D-Xylulose 5-phosphate. Reaction R01641 (UM146_01840, UM146_04350, UM146_19320), as in step 6 of reaction sequence 1.
Step 12: D-Ribose 5-phosphate <=> D-Ribulose 5-phosphate. Reaction R01056 (UM146_01960, UM146_20685), as in step 5 of reaction sequence 1.
Step 13: From the product of step 11: D-Xylulose 5-phosphate <=> D-Ribulose 5-phosphate. Reaction R01529 (UM146_16985), as in step 4 of reaction sequence 1.
Step 14: D-Ribulose 5-phosphate => D-Ribulose 1,5-bisphosphate. ATP + D-Ribulose 5-phosphate <=> ADP + D-Ribulose 1,5-bisphosphate (R01523, EC 2.7.1.19). Catalysed by phosphoribulokinase: UM146_16850.

## Reaction sequence 13 (genes listed for only part of it)
Step 1: Acetyl-CoA <=> Pyruvate. Reaction R01196 (UM146_10030), as in the alternative to steps 1-3 of reaction sequence 9. Alternatively: Reaction R10866 (UM146_10030), as in the alternative to steps 1-3 of reaction sequence 9.
Step 2: Pyruvate => Phosphoenolpyruvate. ATP + Pyruvate + H2O <=> AMP + Phosphoenolpyruvate + Orthophosphate (R00199, EC 2.7.9.2). Catalysed by pyruvate, water dikinase: UM146_08640.
Step 3: Phosphoenolpyruvate => Oxaloacetate. Orthophosphate + Oxaloacetate <=> H2O + Phosphoenolpyruvate + CO2 (R00345, EC 4.1.1.31). Catalysed by phosphoenolpyruvate carboxylase: UM146_20035.
Step 4: Oxaloacetate <=> (S)-Malate. Reaction R00342 (UM146_00230), as in step 10 of reaction sequence 3.
Step 5: (S)-Malate <=> Fumarate. Reaction R01082 (UM146_09095, UM146_20845, fumC), as in step 9 of reaction sequence 3.
Step 6: Fumarate <=> Succinate. Reaction R02164 (sdhA, sdhB, sdhC, sdhD, UM146_21020, UM146_21015, UM146_21010, UM146_21005), as in step 8 of reaction sequence 3.
Step 7: Succinate <=> Succinyl-CoA. Reaction R00405 (UM146_13980, UM146_20435, sucC, UM146_20430), as in step 7 of reaction sequence 3.
Step 8: Succinyl-CoA <=> 2-Oxoglutarate. Reaction R01197. No gene is listed for this step.
Step 9: 2-Oxoglutarate <=> Isocitrate. Reaction R00267 (UM146_11635), as in step 3 of reaction sequence 3.
Step 10: Isocitrate => cis-Aconitate. Reaction R01900 (UM146_10390, UM146_13795, UM146_23395), as in step 2 of reaction sequence 3.
Step 11: cis-Aconitate => Citrate. Reaction R01325 (UM146_10390, UM146_13795, UM146_23395), as in step 2 of reaction sequence 3.
Step 12: Citrate => (3S)-Citryl-CoA. Reaction R01322. No gene is listed for this step.
Step 13: (3S)-Citryl-CoA => Oxaloacetate + Acetyl-CoA. Reaction R00354. No gene is listed for this step.

## Further reactions
- Acetyl-CoA => Malonyl-CoA. ATP + Acetyl-CoA + HCO3- <=> ADP + Orthophosphate + Malonyl-CoA (R00742, EC 6.4.1.2). Catalysed by acetyl-CoA carboxylase, biotin carboxylase subunit: UM146_00130; acetyl-CoA carboxylase carboxyl transferase subunit alpha: UM146_23730; acetyl-CoA carboxylase carboxyl transferase subunit beta: UM146_05230; acetyl-CoA carboxylase biotin carboxyl carrier protein: UM146_00135.
- 3-Hydroxypropionyl-CoA => Propenoyl-CoA. 3-Hydroxypropionyl-CoA <=> Propenoyl-CoA + H2O (R03045, EC 4.2.1.17). Catalysed by 3-hydroxyacyl-CoA dehydrogenase / enoyl-CoA hydratase / 3-hydroxybutyryl-CoA epimerase: fadJ (UM146_05110); 3-hydroxyacyl-CoA dehydrogenase / enoyl-CoA hydratase / 3-hydroxybutyryl-CoA epimerase / enoyl-CoA isomerase: fadB (UM146_19485).
- (R)-Methylmalonyl-CoA <=> Succinyl-CoA (R00833, EC 5.4.99.2). Catalysed by methylmalonyl-CoA mutase: UM146_01945.
- Crotonoyl-CoA <=> (S)-3-Hydroxybutanoyl-CoA. (S)-3-Hydroxybutanoyl-CoA <=> Crotonoyl-CoA + H2O (R03026, EC 4.2.1.150, 4.2.1.17). Catalysed by short-chain-enoyl-CoA hydratase: UM146_20375, UM146_21295; 3-hydroxyacyl-CoA dehydrogenase / enoyl-CoA hydratase / 3-hydroxybutyryl-CoA epimerase: fadJ; 3-hydroxyacyl-CoA dehydrogenase / enoyl-CoA hydratase / 3-hydroxybutyryl-CoA epimerase / enoyl-CoA isomerase: fadB.
- (S)-3-Hydroxybutanoyl-CoA <=> Acetoacetyl-CoA. (S)-3-Hydroxybutanoyl-CoA + NAD+ <=> Acetoacetyl-CoA + NADH + H+ (R01975, EC 1.1.1.35). Catalysed by 3-hydroxyacyl-CoA dehydrogenase / enoyl-CoA hydratase / 3-hydroxybutyryl-CoA epimerase: fadJ; 3-hydroxyacyl-CoA dehydrogenase / enoyl-CoA hydratase / 3-hydroxybutyryl-CoA epimerase / enoyl-CoA isomerase: fadB.
- Acetoacetyl-CoA <=> Acetyl-CoA. 2 Acetyl-CoA <=> CoA + Acetoacetyl-CoA (R00238, EC 2.3.1.9). Catalysed by acetyl-CoA C-acetyltransferase: UM146_02205, UM146_05680.
- Hydrogen peroxide => Oxygen. 2 Hydrogen peroxide <=> Oxygen + 2 H2O (R00009, EC 1.11.1.6). Catalysed by catalase: katE (UM146_08490).
- Glycine => L-Serine. 5,10-Methylenetetrahydrofolate + Glycine + H2O <=> Tetrahydrofolate + L-Serine (R00945, EC 2.1.2.1). Catalysed by glycine hydroxymethyltransferase: glyA (UM146_03965).
- (S)-Malate <=> Pyruvate. (S)-Malate + NAD+ <=> Pyruvate + CO2 + NADH + H+ (R00214, EC 1.1.1.38). Catalysed by malate dehydrogenase (oxaloacetate-decarboxylating): UM146_09635.
- Acetate => Acetyl-CoA. ATP + Acetate + CoA <=> AMP + Diphosphate + Acetyl-CoA (R00235, EC 6.2.1.1). Catalysed by acetyl-CoA synthetase: UM146_20540.
- CO2 => Formate. CO2 + Hydrogen <=> Formate (R12754, EC 1.17.98.5). Catalysed by formate dehydrogenase (hydrogenase) / hydrogen-dependent carbon dioxide reductase: UM146_20615, UM146_20620.
- 10-Formyltetrahydrofolate => 5,10-Methenyltetrahydrofolate. 5,10-Methenyltetrahydrofolate + H2O <=> 10-Formyltetrahydrofolate + H+ (R01655, EC 3.5.4.9). Catalysed by methylenetetrahydrofolate dehydrogenase (NADP+) / methenyltetrahydrofolate cyclohydrolase: UM146_14710.
- 5,10-Methenyltetrahydrofolate => 5,10-Methylenetetrahydrofolate. 5,10-Methylenetetrahydrofolate + NADP+ <=> 5,10-Methenyltetrahydrofolate + NADPH (R01220, EC 1.5.1.5). Catalysed by methylenetetrahydrofolate dehydrogenase (NADP+) / methenyltetrahydrofolate cyclohydrolase: UM146_14710.
- 5,10-Methylenetetrahydrofolate => 5-Methyltetrahydrofolate. 5-Methyltetrahydrofolate + NAD+ <=> 5,10-Methylenetetrahydrofolate + NADH + H+ (R07168, EC 1.5.1.54). Catalysed by methylenetetrahydrofolate reductase (NADH): metF (UM146_19965).
- 2-Dehydro-3-deoxy-D-gluconate => 2-Dehydro-3-deoxy-6-phospho-D-gluconate. ATP + 2-Dehydro-3-deoxy-D-gluconate <=> ADP + 2-Dehydro-3-deoxy-6-phospho-D-gluconate (R01541, EC 2.7.1.45). Catalysed by 2-dehydro-3-deoxygluconokinase: UM146_17785.
- D-arabino-Hex-3-ulose 6-phosphate <=> D-Fructose 6-phosphate (R05339, EC 5.3.1.27). Catalysed by 6-phospho-3-hexuloisomerase: UM146_19310.
- Oxaloacetate => Phosphoenolpyruvate. ATP + Oxaloacetate <=> ADP + Phosphoenolpyruvate + CO2 (R00341, EC 4.1.1.49). Catalysed by phosphoenolpyruvate carboxykinase (ATP): UM146_17070.
- (S)-Malate <=> Pyruvate + CO2. (S)-Malate + NADP+ <=> Pyruvate + CO2 + NADPH + H+ (R00216, EC 1.1.1.40). Catalysed by malate dehydrogenase (oxaloacetate-decarboxylating)(NADP+): UM146_04360.
- D-Ribose 5-phosphate <=> 5-Phospho-alpha-D-ribose 1-diphosphate. ATP + D-Ribose 5-phosphate <=> AMP + 5-Phospho-alpha-D-ribose 1-diphosphate (R01049, EC 2.7.6.1). Catalysed by ribose-phosphate pyrophosphokinase: UM146_11025.
- Succinate semialdehyde <=> 4-Hydroxybutanoic acid. 4-Hydroxybutanoic acid + NAD+ <=> Succinate semialdehyde + NADH + H+ (R01644, EC 1.1.1.61). Catalysed by 4-hydroxybutyrate dehydrogenase / sulfolactaldehyde 3-reductase: UM146_19610.
- 2-Oxoglutarate => Succinyl-CoA. 2-Oxoglutarate + CoA + NAD+ <=> Succinyl-CoA + CO2 + NADH + H+ (R08549, EC 1.2.1.105). Catalysed by 2-oxoglutarate dehydrogenase E1 component: sucA; dihydrolipoyl dehydrogenase: UM146_20425, UM146_23385; 2-oxoglutarate dehydrogenase E2 component (dihydrolipoamide succinyltransferase): UM146_13990, UM146_20420.
- alpha-D-Glucose 6-phosphate <=> beta-D-Fructose 6-phosphate (R02740, EC 5.3.1.9). Catalysed by glucose-6-phosphate isomerase: pgi.
- L-Serine => Ammonia + Pyruvate. L-Serine <=> Pyruvate + Ammonia (R00220, EC 4.3.1.17, 4.3.1.19). Catalysed by L-serine dehydratase: UM146_00770, UM146_02580, UM146_08100; threonine dehydratase: UM146_00745, UM146_19005.
- Ammonia => Carbamoyl phosphate. ATP + Ammonia + HCO3- <=> ADP + Carbamoyl phosphate + H2O (R00150, EC 2.7.2.2). Catalysed by carbamate kinase: UM146_02150, UM146_14755, UM146_15690, UM146_19350, UM146_21515.
- Formate => CO2. Formate + NAD+ <=> H+ + CO2 + NADH (R00519, EC 1.17.1.9). Catalysed by formate dehydrogenase major subunit: UM146_19700, UM146_19705; formate dehydrogenase iron-sulfur subunit: UM146_19695; formate dehydrogenase subunit gamma: UM146_19690.
- D-Gluconic acid => 6-Phospho-D-gluconate. ATP + D-Gluconic acid <=> ADP + 6-Phospho-D-gluconate (R01737, EC 2.7.1.12). Catalysed by gluconokinase: gntK (UM146_17285), idnK (UM146_21600).
- Formaldehyde => Formate. S-Formylglutathione + H2O <=> Formate + Glutathione (R00527, EC 3.1.2.12). Catalysed by S-formylglutathione hydrolase: UM146_06020, UM146_15570.
- Formaldehyde => Formate. S-(Hydroxymethyl)glutathione + NAD+ <=> S-Formylglutathione + NADH + H+ (R06983, EC 1.1.1.284). Catalysed by S-(hydroxymethyl)glutathione dehydrogenase / alcohol dehydrogenase: UM146_15565.

Name of this pathway: Carbon metabolism - Escherichia coli UM146
KEGG pathway elu01200
Class: Pathway map

Carbon metabolism is the most basic aspect of life. This map presents an overall view of central carbon metabolism, where the number of carbons is shown for each compound denoted by a circle, excluding a cofactor (CoA, CoM, THF, or THMPT) that is replaced by an asterisk. The map contains carbon utilization pathways of glycolysis (map00010), pentose phosphate pathway (map00030), and citrate cycle (map00020), and six known carbon fixation pathways (map00710 and map00720) as well as some pathways of methane metabolism (map00680). The six carbon fixation pathways are: (1) reductive pentose phosphate cycle (Calvin cycle) in plants and cyanobacteria that perform oxygenic photosynthesis, (2) reductive citrate cycle in photosynthetic green sulfur bacteria and some chemolithoautotrophs, (3) 3-hydroxypropionate bi-cycle in photosynthetic green nonsulfur bacteria, two variants of 4-hydroxybutyrate pathways in Crenarchaeota called (4) hydroxypropionate-hydroxybutyrate cycle and (5) dicarboxylate-hydroxybutyrate cycle, and (6) reductive acetyl-CoA pathway in methanogenic bacteria.

## Modules complete in this genome
- Serine biosynthesis, glycerate-3P => serine (M00020)
- Cysteine biosynthesis, serine => cysteine (M00021)
- Citrate cycle, first carbon oxidation, oxaloacetate => 2-oxoglutarate (M00010)
- Citrate cycle, second carbon oxidation, 2-oxoglutarate => oxaloacetate (M00011)
- Glyoxylate cycle (M00012)
- Glycolysis, core module involving three-carbon compounds (M00002)
- Pentose phosphate pathway (Pentose phosphate cycle) (M00004)
- PRPP biosynthesis, ribose-5P => PRPP (M00005)
- Pentose phosphate pathway, oxidative phase, glucose-6P => ribulose-5P (M00006)
- Glycolysis (Embden-Meyerhof pathway), glucose => pyruvate (M00001)
- Pentose phosphate pathway, non-oxidative phase, fructose-6P => ribose-5P (M00007)
- Entner-Doudoroff pathway, glucose-6P => glyceraldehyde-3P + pyruvate (M00008)
- Citrate cycle (TCA cycle, Krebs cycle) (M00009)
- Glycine cleavage system (M00621)
- Phosphate acetyltransferase-acetate kinase pathway, acetyl-CoA => acetate (M00579)
- CAM (Crassulacean acid metabolism), dark (M00168)
- Pyruvate oxidation, pyruvate => acetyl-CoA (M00307)
- Methylcitrate cycle (M00982)
